Pyruvate metabolism II: acetyl-CoA, acetogenesis from pyruvate in Staphylococcus aureus subsp. aureus JH1
Subsystem of Staphylococcus aureus subsp. aureus JH1 SEED model (ModelSEED/ProjectNotebooks), a genome-scale metabolic model of Staphylococcus aureus subsp. aureus JH1. It holds 7 reactions and 11 genes.

1. Acetaldehyde:NAD+ oxidoreductase (rxn00506), EC 1.2.1.3
   H2O + NAD + Acetaldehyde <=> NADH + Acetate + 2 H+  (cytosol)
   Genes: (peg.262) or (peg.2661)

2. Pyruvate:ferricytochrome-b1 oxidoreductase (rxn02253), EC 1.2.2.2
   H2O + Pyruvate + Ferricytochrome b1 <=> CO2 + Acetate + 2 H+ + Ferrocytochrome b1  (cytosol)
   Genes: peg.1029

3. Acetyl phosphate phosphohydrolase (rxn00227), EC 3.6.1.7
   H2O + Acetylphosphate => Phosphate + Acetate + 2 H+  (cytosol)
   Genes: peg.1258

4. acetyl-CoA:enzyme N6-(dihydrolipoyl)lysine S-acetyltransferase (rxn01871), EC 2.3.1.12
   Acetyl-CoA + Dihydrolipoamide <=> CoA + S-Acetyldihydrolipoamide  (cytosol)
   Genes: peg.1588 and peg.1587 and peg.1586 and peg.1589

5. 2-(alpha-Hydroxyethyl)thiamine diphosphate:lipoamide (rxn02342), EC 1.2.4.1
   Lipoamide + 2-Hydroxyethyl-ThPP <=> TPP + S-Acetyldihydrolipoamide  (cytosol)
   Genes: peg.1588 and peg.1587 and peg.1586 and peg.1589

6. pyruvate:thiamin diphosphate acetaldehydetransferase (rxn00011), EC 1.2.4.1
   Pyruvate + TPP + H+ => CO2 + 2-Hydroxyethyl-ThPP  (cytosol)
   Genes: peg.785 and peg.786

7. rxn00544, EC 4.1.1.1
   TPP + Acetaldehyde <=> 2-Hydroxyethyl-ThPP  (cytosol)
   Genes: peg.1963

Genes: peg.785, peg.786, peg.1588, peg.1587, peg.1586, peg.1589, peg.262, peg.2661, peg.1963, peg.1029, peg.1258